Path2Models BMID000000142806: Citrate cycle (TCA cycle)
Organism: Sinorhizobium meliloti 2011
26 reactions and 33 genes.
The model assigns no subsystems; reactions are grouped by the KEGG pathway of their KEGG reaction, so a group may be only a fragment of its pathway. Arrows are two-way because the pipeline did not curate directions.

- H(+) + oxalatosuccinate(3-) <-> CO(2) + 2-oxoglutarate in the intracellular. oxalosuccinate carboxy-lyase (2-oxoglutarate-forming) (EC 1.1.1.41, 1.1.1.42, 4.1.1.-), encoded by SM2011_c00480.
- 2 H(+) + 2-oxoglutarate + Thiamine diphosphate <-> CO(2) + 3-Carboxy-1-hydroxypropyl-ThPP in the intracellular. R00621 (EC 1.2.4.2), encoded by SM2011_c02482 or SM2011_b20019 or SM2011_c01035 or SM2011_c02483 or SM2011_c02487 or SM2011_c03204.
- [Dihydrolipoyllysine-residue succinyltransferase] S-succinyldihydrolipoyllysine + Thiamine diphosphate <-> 3-Carboxy-1-hydroxypropyl-ThPP + Enzyme N6-(lipoyl)lysine in the intracellular. R03316 (EC 1.2.4.2), encoded by SM2011_c02482 or SM2011_b20019 or SM2011_c01035 or SM2011_c02483 or SM2011_c02487 or SM2011_c03204.
- H(+) + [Dihydrolipoyllysine-residue acetyltransferase] S-acetyldihydrolipoyllysine + Thiamine diphosphate <-> 2-Hydroxyethyl-ThPP + Enzyme N6-(lipoyl)lysine in the intracellular. R03270 (EC 1.2.4.1), encoded by SM2011_c01030 or SM2011_c01031 or SM2011_c01032 or SM2011_c01035 or SM2011_c02487 or SM2011_c03204.
- H(+) + H(+) + pyruvate + Thiamine diphosphate <-> CO(2) + 2-Hydroxyethyl-ThPP in the intracellular. pyruvate:thiamin diphosphate acetaldehydetransferase (decarboxylating) (EC 1.2.4.1, 2.2.1.6, 4.1.1.1), encoded by SM2011_c01030 or SM2011_c01031 or SM2011_a0958 or SM2011_a2211 or SM2011_c01430 or SM2011_c01431 or SM2011_c02263 or SM2011_c04455 or SM2011_c01032 or SM2011_c01035 or SM2011_c02487 or SM2011_c03204.
- CO(2) + ADP + phosphoenolpyruvate <-> ATP + oxaloacetate in the intracellular. ATP:oxaloacetate carboxy-lyase (transphosphorylating;phosphoenolpyruvate-forming) (EC 4.1.1.49), encoded by SM2011_c02562.
- H2O + acetyl-CoA(4-) + oxaloacetate <-> H(+) + CoA + citrate in the intracellular. acetyl-CoA:oxaloacetate C-acetyltransferase (thioester-hydrolysing) (EC 2.3.3.1, 2.3.3.3, 4.1.3.7), encoded by SM2011_c02087 or SM2011_c03793.
- H2O + cis-aconitate(3-) <-> citrate in the intracellular. citrate hydro-lyase (cis-aconitate-forming) (EC 4.2.1.3, 4.2.1.4), encoded by SM2011_c03846.
- CoA + citrate + ATP <-> acetyl-CoA(4-) + oxaloacetate + ADP + phosphate in the intracellular. acetyl-CoA:oxaloacetate C-acetyltransferase [(pro-S)-carboxymethyl-forming, ADP-phosphorylating] (EC 2.3.3.8, 4.1.3.6), encoded by SM2011_c02087 or SM2011_c03793.
- dihydrolipoylprotein + acetyl-CoA(4-) <-> CoA + [Dihydrolipoyllysine-residue acetyltransferase] S-acetyldihydrolipoyllysine in the intracellular. acetyl-CoA:enzyme N6-(dihydrolipoyl)lysine S-acetyltransferase (EC 2.3.1.12), encoded by SM2011_c01032 or SM2011_c01030 or SM2011_c01031 or SM2011_c01035 or SM2011_c02487 or SM2011_c03204.
- H(+) + CO(2) + reduced ferredoxin + acetyl-CoA(4-) <-> CoA + oxidized ferredoxin + pyruvate in the intracellular. pyruvate:ferredoxin 2-oxidoreductase (CoA-acetylating) (EC 1.2.7.-, 1.2.7.1), encoded by SM2011_c01030 or SM2011_c01031 or SM2011_c01032 or SM2011_c01035 or SM2011_c02487 or SM2011_c03204.
- 2 H(+) + CO(2) + 2 reduced ferredoxin + succinyl-CoA(5-) <-> CoA + 2 oxidized ferredoxin + 2-oxoglutarate in the intracellular. 2-oxoglutarate:ferredoxin oxidoreductase (decarboxylating) (EC 1.2.7.3), encoded by SM2011_b20019 or SM2011_c01035 or SM2011_c02482 or SM2011_c02483 or SM2011_c02487 or SM2011_c03204.
- NAD(+) + isocitrate(3-) <-> NADH(2-) + CO(2) + 2-oxoglutarate in the intracellular. Isocitrate:NAD+ oxidoreductase (decarboxylating) (EC 1.1.1.286, 1.1.1.41), encoded by SM2011_c00480.
- H(+) + oxaloacetate + GTP <-> CO(2) + GDP(2-) + phosphoenolpyruvate in the intracellular. GTP:oxaloacetate carboxy-lyase (adding GTP;phosphoenolpyruvate-forming) (EC 4.1.1.32), encoded by SM2011_c02562.
- H(+) + CO(2) + phosphoenolpyruvate + IDP <-> ITP(3-) + oxaloacetate in the intracellular. ITP:oxaloacetate carboxy-lyase (adding ITP; phosphoenolpyruvate-forming) (EC 4.1.1.32, 4.1.1.49), encoded by SM2011_c02562.
- H(+) + phosphate + IDP + succinyl-CoA(5-) <-> CoA + succinate(2-) + ITP(3-) in the intracellular. Succinate:CoA ligase (IDP-forming) (EC 6.2.1.4), encoded by SM2011_c02480 or SM2011_c02481.
- ADP + phosphate + succinyl-CoA(5-) <-> CoA + succinate(2-) + ATP in the intracellular. Succinate:CoA ligase (ADP-forming) (EC 6.2.1.4, 6.2.1.5), encoded by SM2011_c02480 or SM2011_c02481.
- H(+) + CoA + succinate(2-) + GTP <-> GDP(2-) + phosphate + succinyl-CoA(5-) in the intracellular. Succinate:CoA ligase (GDP-forming) (EC 6.2.1.4), encoded by SM2011_c02480 or SM2011_c02481.
- dihydrolipoylprotein + succinyl-CoA(5-) <-> CoA + [Dihydrolipoyllysine-residue succinyltransferase] S-succinyldihydrolipoyllysine in the intracellular. succinyl-CoA:enzyme N6-(dihydrolipoyl)lysine S-succinyltransferase (EC 2.3.1.61), encoded by SM2011_b20019 or SM2011_c02483 or SM2011_c01035 or SM2011_c02482 or SM2011_c02487 or SM2011_c03204.
- succinate(2-) + Ubiquinone <-> Ubiquinol + fumarate(2-) in the intracellular. Succinate:ubiquinone oxidoreductase (EC 1.3.5.1), encoded by SM2011_c02463 or SM2011_c02464 or SM2011_c02465 or SM2011_c02466.
- H2O + fumarate(2-) <-> (S)-malate in the intracellular. (S)-malate hydro-lyase (fumarate-forming) (EC 4.2.1.2), encoded by SM2011_c00149.
- H(+) + NADH(2-) + oxaloacetate <-> NAD(+) + (S)-malate in the intracellular. (S)-malate:NAD+ oxidoreductase (EC 1.1.1.299, 1.1.1.37, 1.1.1.38), encoded by SM2011_c02479.
- H(+) + NADH(2-) + Enzyme N6-(lipoyl)lysine <-> dihydrolipoylprotein + NAD(+) in the intracellular. enzyme N6-(dihydrolipoyl)lysine:NAD+ oxidoreductase (EC 1.8.1.4), encoded by SM2011_c01035 or SM2011_c02487 or SM2011_c03204 or SM2011_b20019 or SM2011_c02482 or SM2011_c02483 or SM2011_b20020 or SM2011_c03201 or SM2011_c03202 or SM2011_c03203 or SM2011_c01030 or SM2011_c01031 or SM2011_c01032.
- pyruvate + ATP + bicarbonate <-> H(+) + oxaloacetate + ADP + phosphate in the intracellular. Pyruvate:carbon-dioxide ligase (ADP-forming) (EC 6.4.1.1), encoded by SM2011_c03895.
- H(+) + oxalatosuccinate(3-) + NADPH <-> NADP(+) + isocitrate(3-) in the intracellular. Isocitrate:NADP+ oxidoreductase (EC 1.1.1.42), encoded by SM2011_c00480.
- H2O + cis-aconitate(3-) <-> isocitrate(3-) in the intracellular. isocitrate hydro-lyase (cis-aconitate-forming) (EC 4.2.1.3), encoded by SM2011_c03846.

Genes: SM2011_c01030, SM2011_c01031, SM2011_a0958, SM2011_a2211, SM2011_c01430, SM2011_c01431, SM2011_c02263, SM2011_c04455, SM2011_c01032, SM2011_c01035, SM2011_c02487, SM2011_c03204, SM2011_b20019, SM2011_c02482, SM2011_c02483, SM2011_b20020, SM2011_c03201, SM2011_c03202, SM2011_c03203, SM2011_c02562, SM2011_c02480, SM2011_c02481, SM2011_c00480, SM2011_c00149, SM2011_c03846, SM2011_c02087, SM2011_c03793, SM2011_c02479, SM2011_c03895, SM2011_c02463, SM2011_c02464, SM2011_c02465, SM2011_c02466